One subsystem of 401472.3 (emmamglass/ProbioticsAndWomensHealth), a genome-scale metabolic model of Corynebacterium ureicelerivorans: 9 reactions and 7 genes.
The model file names no subsystems; reactions are grouped by the subsystem or pathway that their identifiers have in BiGG, VMH, KEGG or MetaCyc, so a group may be only a fragment of its pathway.
Identifiers like cuv:CUREI_10310 are KEGG genes, often of other species, which seem to stand in for this genome's matching genes.

1. chitobiose N-acetylglucosaminohydrolase, EC 3.2.1.52
   Chitobiose + H2O ⇌ 2 N-Acetyl-beta-D-glucosamine  (cytosol)
   Genes: cuv:CUREI_10310

2. UDP-N-acetylmuramate:NADP+ oxidoreductase, EC 1.1.1.158, 1.3.1.98
   UDP-MurNAc + NADP ⇌ UDP-N-acetylglucosamine enolpyruvate + NADPH + H+  (cytosol)
   Genes: cuv:CUREI_00985

3. UDP-N-acetylmuramate:NADP+ oxidoreductase, EC 1.1.1.158, 1.3.1.98
   UDP-MurNAc + NAD ⇌ NADH + H+ + UDP-N-acetylglucosamine enolpyruvate  (cytosol)
   Genes: cuv:CUREI_00985

4. RXN-1223, EC 3.13.1.1
   UDP-glucose + Sulfite ⇌ UDP-6-sulfoquinovose + H2O  (cytosol)
   Genes: cuv:CUREI_03945

5. Phosphoglucosamine Mutase, EC 5.4.2.10
   D-Glucosamine phosphate ⇌ D-Glucosamine1-phosphate  (cytosol)
   Genes: cuv:CUREI_01835

6. Glucosamine-1-Phosphate N-Acetyltransferase, EC 2.3.1.157
   D-Glucosamine1-phosphate + Acetyl-CoA → CoA + H+ + N-Acetyl-D-glucosamine1-phosphate  (cytosol)
   Genes: cuv:CUREI_04075

7. Udp-N-Acetylglucosamine Diphosphorylase, EC 2.7.7.23
   N-Acetyl-D-glucosamine1-phosphate + UTP ⇌ UDP-N-acetylglucosamine + PPi  (cytosol)
   Genes: cuv:CUREI_04075

8. Phosphoenolpyruvate:Udp-N-Acetyl-D-Glucosamine 1-Carboxyvinyl-Transferase, EC 2.5.1.7
   UDP-N-acetylglucosamine + Phosphoenolpyruvate → UDP-N-acetylglucosamine enolpyruvate + Phosphate  (cytosol)
   Genes: cuv:CUREI_09330

9. D-Glucosamine-6-Phosphate Aminohydrolase (Ketol Isomerizing), EC 3.5.99.6
   H2O + D-Glucosamine phosphate ⇌ NH3 + 6-O-phosphonato-beta-D-fructofuranose  (cytosol)
   Genes: cgv:CGLAU_07355

Genes: cuv:CUREI_10310, cuv:CUREI_00985, cuv:CUREI_04075, cuv:CUREI_03945, cuv:CUREI_01835, cgv:CGLAU_07355, cuv:CUREI_09330

Subsystem: Amino sugar and nucleotide sugar metabolism